AGORA2 Staphylococcus aureus M1578: Transport, extracellular (part 1 of 2)
Organism: Staphylococcus aureus M1578
184 reactions and 147 genes.

1. 2-Oxobutanoate transport via proton symport, reversible (2OBUTt2r)
   2-Oxobutanoate [extracellular space] + proton [extracellular space] <-> 2-Oxobutanoate [cytosol] + proton [cytosol]

2. Acetaldehyde Reversible Transport (ACALDt)
   Acetaldehyde [extracellular space] <-> Acetaldehyde [cytosol]

3. N-Acetyl-D-glucosamine transport via PEP:Pyr PTS (ACGApts), EC 2.7.1.69
   N-acetyl-D-glucosamine [extracellular space] + Phosphoenolpyruvate [cytosol] -> N-acetyl-D-glucosamine 6-phosphate(2-) [cytosol] + Pyruvate [cytosol]
   Genes: (UES_RS05145 or UES_RS12250) and (UES_RS12250 or UES_RS05145) and UES_RS09090 and unknown gene

4. N-acetylneuraminic acid uptake via ABC transporter (ACNAMabc)
   N-acetylneuraminate [extracellular space] + ATP [cytosol] + Water [cytosol] -> N-acetylneuraminate [cytosol] + ADP [cytosol] + proton [cytosol] + hydrogenphosphate [cytosol]

5. R acetoin diffusion (ACTNdiff)
   (R)-Acetoin [extracellular space] <-> (R)-Acetoin [cytosol]

6. acetate transporter (ACtr)
   Acetate [extracellular space] <-> Acetate [cytosol]

7. Adenosine Transport Cnt3 (ADNCNT3tc)
   Adenosine [extracellular space] + proton [extracellular space] <-> Adenosine [cytosol] + proton [cytosol]
   Genes: UES_RS06345

8. 2-oxoglutarate reversible transport via symport (AKGt2r)
   2-Oxoglutarate [extracellular space] + proton [extracellular space] <-> 2-Oxoglutarate [cytosol] + proton [cytosol]
   Genes: UES_RS17170

9. L-alanyl-L-aspartate transport via ABC system (ALAASPabc)
   L-alanyl-L-aspartate [extracellular space] + ATP [cytosol] + Water [cytosol] -> ADP [cytosol] + L-alanyl-L-aspartate [cytosol] + proton [cytosol] + hydrogenphosphate [cytosol]
   Genes: (UES_RS08625 or UES_RS08645) or (UES_RS08655 or UES_RS08615) or (UES_RS08640 or UES_RS08620) or UES_RS16050 or (UES_RS08635 or UES_RS08630 or UES_RS05005)

10. L-alanyl-L-glutamine transport via ABC system (ALAGLNabc)
   L-alanyl-L-glutamine [extracellular space] + ATP [cytosol] + Water [cytosol] -> ADP [cytosol] + L-alanyl-L-glutamine [cytosol] + proton [cytosol] + hydrogenphosphate [cytosol]
   Genes: (UES_RS08625 or UES_RS08645) or (UES_RS08615 or UES_RS08655) or (UES_RS08640 or UES_RS08620) or UES_RS16050 or (UES_RS05005 or UES_RS08635 or UES_RS08630)

11. L-alanyl-L-glutamate transport via ABC system (ALAGLUabc)
   L-alanyl-L-glutamate [extracellular space] + ATP [cytosol] + Water [cytosol] -> ADP [cytosol] + L-alanyl-L-glutamate [cytosol] + proton [cytosol] + hydrogenphosphate [cytosol]
   Genes: (UES_RS08625 or UES_RS08645) or (UES_RS08655 or UES_RS08615) or (UES_RS08620 or UES_RS08640) or UES_RS16050 or (UES_RS08630 or UES_RS08635 or UES_RS05005)

12. L-alanylglycine transport via ABC system (ALAGLYabc)
   L-alanylglycine [extracellular space] + ATP [cytosol] + Water [cytosol] -> ADP [cytosol] + L-alanylglycine [cytosol] + proton [cytosol] + hydrogenphosphate [cytosol]
   Genes: (UES_RS08625 or UES_RS08645) or (UES_RS08655 or UES_RS08615) or (UES_RS08620 or UES_RS08640) or UES_RS16050 or (UES_RS05005 or UES_RS08635 or UES_RS08630)

13. L-alanyl-L-histidine transport via ABC system (ALAHISabc)
   L-alanyl-L-histidine [extracellular space] + ATP [cytosol] + Water [cytosol] -> ADP [cytosol] + L-alanyl-L-histidine [cytosol] + proton [cytosol] + hydrogenphosphate [cytosol]
   Genes: (UES_RS08625 or UES_RS08645) or (UES_RS08615 or UES_RS08655) or (UES_RS08620 or UES_RS08640) or UES_RS16050 or (UES_RS08630 or UES_RS08635 or UES_RS05005)

14. L-alanyl-L-leucine transport via ABC system (ALALEUabc)
   L-alanyl-L-leucine [extracellular space] + ATP [cytosol] + Water [cytosol] -> ADP [cytosol] + L-alanyl-L-leucine [cytosol] + proton [cytosol] + hydrogenphosphate [cytosol]
   Genes: (UES_RS08625 or UES_RS08645) or (UES_RS08615 or UES_RS08655) or (UES_RS08620 or UES_RS08640) or UES_RS16050 or (UES_RS08630 or UES_RS08635 or UES_RS05005)

15. Transport of Alanine via Pat4 (ALAPAT4te)
   L-alanine [extracellular space] <-> L-alanine [cytosol]
   Genes: 1158506.3.1603.peg or 1158506.3.2346.peg

16. L-alanyl-L-threonine transport via ABC system (ALATHRabc)
   L-alanyl-L-threonine [extracellular space] + ATP [cytosol] + Water [cytosol] -> ADP [cytosol] + L-alanyl-L-threonine [cytosol] + proton [cytosol] + hydrogenphosphate [cytosol]
   Genes: (UES_RS08645 or UES_RS08625) or (UES_RS08615 or UES_RS08655) or (UES_RS08640 or UES_RS08620) or UES_RS16050 or (UES_RS05005 or UES_RS08630 or UES_RS08635)

17. L-alanine transport in via proton symport (ALAt2)
   L-alanine [extracellular space] + proton [extracellular space] -> L-alanine [cytosol] + proton [cytosol]
   Genes: UES_RS10455

18. Alanine-Sodium Symporter (ALAt4)
   L-alanine [extracellular space] + Sodium [extracellular space] -> L-alanine [cytosol] + Sodium [cytosol]
   Genes: UES_RS08740

19. arbutin transport via PEP:Pyr PTS (ARBTpts)
   Arbutin [extracellular space] + Phosphoenolpyruvate [cytosol] -> Arbutin 6-phosphate [cytosol] + Pyruvate [cytosol]
   Genes: UES_RS09090 and unknown genes

20. L-arabinose transport via ABC system (ARBabc), EC 3.6.3.17
   L-arabinose [extracellular space] + ATP [cytosol] + Water [cytosol] -> ADP [cytosol] + L-arabinose [cytosol] + proton [cytosol] + hydrogenphosphate [cytosol]
   Genes: UES_RS04890

21. L-arginine transport via ABC system (ARGabc), EC 3.6.3.21
   L-arginine [extracellular space] + ATP [cytosol] + Water [cytosol] -> ADP [cytosol] + L-arginine [cytosol] + proton [cytosol] + hydrogenphosphate [cytosol]
   Genes: 1158506.3.1762_30.peg

22. Y+Lat2 Utilized Transport (r1667)
   L-arginine [extracellular space] + Ornithine [cytosol] <-> L-arginine [cytosol] + Ornithine [extracellular space]
   Genes: 1158506.3.1072.peg or 1158506.3.19.peg or 1158506.3.2539.peg

23. arsenobetaine transport in via ABC system (ARSENBabc)
   Arsenobetaine [extracellular space] + ATP [cytosol] + Water [cytosol] -> ADP [cytosol] + Arsenobetaine [cytosol] + proton [cytosol] + hydrogenphosphate [cytosol]
   Genes: unknown gene and UES_RS07335 and unknown gene

24. arsenobetaine transport in via proton symport (ARSENBt2)
   Arsenobetaine [extracellular space] + proton [extracellular space] <-> Arsenobetaine [cytosol] + proton [cytosol]
   Genes: UES_RS10420 or UES_RS14685

25. arsenite transport via diffusion (ASO3t)
   arsenite [extracellular space] <-> arsenite [cytosol]
   Genes: UES_RS12475

26. Arsenate transport via permease (ASO4t)
   arsenate [extracellular space] <-> arsenate [cytosol]
   Genes: UES_RS12475

27. L-aspartate reversible transport via proton symport (ASPt2r)
   L-aspartate [extracellular space] + proton [extracellular space] <-> L-aspartate [cytosol] + proton [cytosol]
   Genes: UES_RS15635

28. Biotin transport via ABC system (BTNabc)
   ATP [cytosol] + Biotin [extracellular space] + Water [cytosol] -> ADP [cytosol] + Biotin [cytosol] + proton [cytosol] + hydrogenphosphate [cytosol]

29. Benzamide transport via proton symport (BZAMt2r)
   Benzamide [extracellular space] + proton [extracellular space] <-> Benzamide [cytosol] + proton [cytosol]

30. beta-glucuronidase reaction product export Benzoate (BZte)
   benzoate [cytosol] -> benzoate [extracellular space]

31. Calcium transport via proton antiport, irreversible (CAt4i)
   calcium(2+) [extracellular space] + proton [cytosol] -> calcium(2+) [cytosol] + proton [extracellular space]

32. cadmium transport out via ABC system (CD2abc1), EC 3.6.3.3, 3.6.3.46
   ATP [cytosol] + Cadmium [cytosol] + Water [cytosol] -> ADP [cytosol] + Cadmium [extracellular space] + proton [cytosol] + hydrogenphosphate [cytosol]
   Genes: UES_RS16490

33. L-cysteinylglycine transport via ABC system (CGLYabc)
   ATP [cytosol] + L-cysteinylglycine [extracellular space] + Water [cytosol] -> ADP [cytosol] + L-cysteinylglycine [cytosol] + proton [cytosol] + hydrogenphosphate [cytosol]
   Genes: (UES_RS08645 or UES_RS08625) or (UES_RS08655 or UES_RS08615) or (UES_RS08640 or UES_RS08620) or UES_RS16050 or (UES_RS08630 or UES_RS08635 or UES_RS05005)

34. choline transport via ABC system (CHLabc)
   ATP [cytosol] + Choline [extracellular space] + Water [cytosol] -> ADP [cytosol] + Choline [cytosol] + proton [cytosol] + hydrogenphosphate [cytosol]
   Genes: (UES_RS15955 and UES_RS15950 and UES_RS15960 and UES_RS15945) or UES_RS07340

35. choline transport via proton symport, reversible (CHLt2r)
   Choline [extracellular space] + proton [extracellular space] <-> Choline [cytosol] + proton [cytosol]
   Genes: UES_RS16775

36. Choline ABC transport (CHOLabc)
   ATP [cytosol] + Choline sulfate [extracellular space] + Water [cytosol] -> ADP [cytosol] + Choline sulfate [cytosol] + proton [cytosol] + hydrogenphosphate [cytosol]
   Genes: UES_RS15960 and UES_RS15945 and UES_RS15950 and UES_RS15955

37. CO2 Transporter via Diffusion (CO2t)
   Carbon dioxide [extracellular space] <-> Carbon dioxide [cytosol]

38. cobalt transport in/out via permease (no H+) (COBALTt5)
   Co2+ [cytosol] <-> Co2+ [extracellular space]
   Genes: UES_RS15605 or UES_RS15455

39. L-carnitine transport via ABC system (CRNabc)
   ATP [cytosol] + L-Carnitine [extracellular space] + Water [cytosol] -> ADP [cytosol] + L-Carnitine [cytosol] + proton [cytosol] + hydrogenphosphate [cytosol]
   Genes: UES_RS15950 and UES_RS15955 and UES_RS15960 and UES_RS15945

40. Crotono-betaine ABC transport (CTBTabc)
   ATP [cytosol] + crotonobetaine [extracellular space] + Water [cytosol] -> ADP [cytosol] + crotonobetaine [cytosol] + proton [cytosol] + hydrogenphosphate [cytosol]
   Genes: unknown genes and UES_RS07335

41. L-cysteine transport via ABC system (CYSabc), EC 3.6.3.21
   ATP [cytosol] + L-cysteine [extracellular space] + Water [cytosol] -> ADP [cytosol] + L-cysteine [cytosol] + proton [cytosol] + hydrogenphosphate [cytosol]
   Genes: UES_RS15785

42. cytidine transport in via proton symport (CYTDt2)
   Cytidine [extracellular space] + proton [extracellular space] -> Cytidine [cytosol] + proton [cytosol]
   Genes: UES_RS06345

43. Cytidine Transport in via Sodium Symport (CYTDt4)
   Cytidine [extracellular space] + Sodium [extracellular space] -> Cytidine [cytosol] + Sodium [cytosol]
   Genes: UES_RS05375

44. diacetyl transport out via proton antiport (DACTt3)
   Diacetyl [cytosol] + proton [extracellular space] -> Diacetyl [extracellular space] + proton [cytosol]

45. deoxyadenosine transport in via proton symport reversible (DADNt2r)
   2-deoxyadenosine [extracellular space] + proton [extracellular space] <-> 2-deoxyadenosine [cytosol] + proton [cytosol]
   Genes: unknown gene and UES_RS06345

46. D-Alanine Transport via Proton Symport (DALAt2r)
   D-alanine [extracellular space] + proton [extracellular space] <-> D-alanine [cytosol] + proton [cytosol]
   Genes: (UES_RS15910 or UES_RS12105) or UES_RS10455 or (unknown gene and (UES_RS12105 or UES_RS15910))

47. deoxycytidine transport in via proton symport reversible (DCYTt2r)
   Deoxycytidine [extracellular space] + proton [extracellular space] <-> Deoxycytidine [cytosol] + proton [cytosol]
   Genes: UES_RS06345

48. Gemcitabine (2,2-difluorodeoxycytidine) Purine nucleoside ABC transporter (DFDCYTDabc)
   ATP [cytosol] + Gemcitabine [extracellular space] + Water [cytosol] -> ADP [cytosol] + Gemcitabine [cytosol] + proton [cytosol] + hydrogenphosphate [cytosol]

49. 2,2-Difluorodeoxyuridine export (DFDURIte)
   2,2-Difluorodeoxyuridine [cytosol] -> 2,2-Difluorodeoxyuridine [extracellular space]

50. deoxyguanosine transport in via proton symport (DGSNt2)
   Deoxyguanosine [extracellular space] + proton [extracellular space] -> Deoxyguanosine [cytosol] + proton [cytosol]
   Genes: UES_RS06345

51. deoxyinosine transport in via proton symport (DINSt2)
   Deoxyinosine [extracellular space] + proton [extracellular space] -> Deoxyinosine [cytosol] + proton [cytosol]
   Genes: UES_RS06345

52. Deoxyribose transport via ABC system (DRIBabc)
   ATP [cytosol] + 2-deoxy-D-ribose [extracellular space] + Water [cytosol] -> ADP [cytosol] + 2-deoxy-D-ribose [cytosol] + proton [cytosol] + hydrogenphosphate [cytosol]
   Genes: unknown genes and UES_RS05165

53. d_Serine transport via proton symport (DSERt2r)
   proton [extracellular space] + D-serine [extracellular space] <-> proton [cytosol] + D-serine [cytosol]
   Genes: UES_RS15910 or UES_RS12105

54. deoxyuridine transport in via proton symport (DURIt2)
   Deoxyuridine [extracellular space] + proton [extracellular space] -> Deoxyuridine [cytosol] + proton [cytosol]
   Genes: UES_RS06345

55. D-Lactate Transport via Proton Symport (D_LACt2)
   proton [extracellular space] + D-lactate [extracellular space] <-> proton [cytosol] + D-lactate [cytosol]

56. ethanol reversible transport via proton symport (ETOHt2r)
   Ethanol [extracellular space] + proton [extracellular space] <-> Ethanol [cytosol] + proton [cytosol]

57. Fucose 1-phosphate transport via phosphate antiport (F1PPt)
   L-Fucose 1-phosphate [extracellular space] + 2 hydrogenphosphate [cytosol] <-> L-Fucose 1-phosphate [cytosol] + 2 hydrogenphosphate [extracellular space]
   Genes: UES_RS04930

58. iron (II) transport via ABC system (FE2abc)
   ATP [cytosol] + Fe2+ [extracellular space] + Water [cytosol] -> ADP [cytosol] + Fe2+ [cytosol] + proton [cytosol] + hydrogenphosphate [cytosol]
   Genes: UES_RS16620 or UES_RS16455

59. iron (III) transport via ABC system (FE3abc), EC 3.6.3.30
   ATP [cytosol] + Fe3+ [extracellular space] + Water [cytosol] -> ADP [cytosol] + Fe3+ [cytosol] + proton [cytosol] + hydrogenphosphate [cytosol]

60. iron III transport (FE3t4)
   Fe3+ [extracellular space] -> Fe3+ [cytosol]
   Genes: UES_RS05525 and UES_RS05520

61. Ferrichrome transport via ABC module (FECRMabc)
   ATP [cytosol] + Ferrichrome [extracellular space] + Water [cytosol] -> ADP [cytosol] + Ferrichrome [cytosol] + proton [cytosol] + hydrogenphosphate [cytosol]
   Genes: ((UES_RS07390 or UES_RS07395) and UES_RS07400 and UES_RS07405) or (unknown gene and UES_RS06970 and unknown genes or (UES_RS14635 and UES_RS14640) or (UES_RS14645 or UES_RS08860 or UES_RS04405)

62. iron (III) dicitrate transport via ABC system (FEDCabc)
   ATP [cytosol] + 2 Citrate [extracellular space] + Fe3+ [extracellular space] + Water [cytosol] -> ADP [cytosol] + 2 Citrate [cytosol] + Fe3+ [cytosol] + proton [cytosol] + hydrogenphosphate [cytosol]
   Genes: UES_RS06785

63. Folate Transport by ABCa11 (FOLABCCte)
   ATP [cytosol] + Folate [cytosol] + Water [cytosol] -> ADP [cytosol] + Folate [extracellular space] + proton [cytosol] + hydrogenphosphate [cytosol]
   Genes: 1158506.3.2129_27.peg

64. formate transport in via proton symport (FORt2r)
   Formate [extracellular space] + proton [extracellular space] <-> Formate [cytosol] + proton [cytosol]
   Genes: UES_RS05335 or UES_RS15730

65. D-fructose transport via PEP:Pyr PTS (FRUpts)
   D-Fructose [extracellular space] + Phosphoenolpyruvate [cytosol] -> D-Fructose 1-phosphate [cytosol] + Pyruvate [cytosol]
   Genes: UES_RS07230 and unknown gene and UES_RS07230 and UES_RS07230 and UES_RS09090

66. Glucose-6-phosphate transport via phosphate antiport (G6Pt6_2)
   D-Glucose 6-phosphate [extracellular space] + 2 hydrogenphosphate [cytosol] -> D-Glucose 6-phosphate [cytosol] + 2 hydrogenphosphate [extracellular space]
   Genes: UES_RS04930

67. Galactitol transport via PEP:Pyr PTS (GALTpts)
   galactitol [extracellular space] + Phosphoenolpyruvate [cytosol] -> Galactitol 1-phosphate [cytosol] + Pyruvate [cytosol]
   Genes: UES_RS05055 and UES_RS09090 and UES_RS05050 and UES_RS05045 and unknown gene

68. D-galactose transport via ABC system (GALabc), EC 3.6.3.17
   ATP [cytosol] + D-Galactose [extracellular space] + Water [cytosol] -> ADP [cytosol] + D-Galactose [cytosol] + proton [cytosol] + hydrogenphosphate [cytosol]

69. D-glucosamine transport via PEP:Pyr PTS (GAMpts)
   D-Glucosamine [extracellular space] + Phosphoenolpyruvate [cytosol] -> D-Glucosamine 6-phosphate [cytosol] + Pyruvate [cytosol]
   Genes: unknown gene and UES_RS09090

70. gbbtn[c] ABC transport (GBBTNabc)
   ATP [cytosol] + gamma-butyrobetaine [extracellular space] + Water [cytosol] -> ADP [cytosol] + gamma-butyrobetaine [cytosol] + proton [cytosol] + hydrogenphosphate [cytosol]
   Genes: UES_RS07335 and unknown genes

71. D-gluconate transport via proton symport, reversible (GLCNt2r)
   D-gluconate [extracellular space] + proton [extracellular space] <-> D-gluconate [cytosol] + proton [cytosol]
   Genes: UES_RS16225

72. D-glucose transport via ABC system (GLCabc), EC 3.6.3.17
   ATP [cytosol] + D-glucose [extracellular space] + Water [cytosol] -> ADP [cytosol] + D-glucose [cytosol] + proton [cytosol] + hydrogenphosphate [cytosol]
   Genes: UES_RS04890

73. D-glucose transport via PEP:Pyr PTS (GLCpts)
   D-glucose [extracellular space] + Phosphoenolpyruvate [cytosol] -> D-Glucose 6-phosphate [cytosol] + Pyruvate [cytosol]
   Genes: ((UES_RS16395 or UES_RS04770) and (UES_RS16395 or UES_RS04770 or UES_RS10775) and (UES_RS04770 or UES_RS16395)) or (UES_RS09090 and (UES_RS16395 or UES_RS04770 or UES_RS10775) and (UES_RS04770 or UES_RS16395) and (UES_RS16395 or UES_RS04770) and unknown gene) or (UES_RS05030 and UES_RS05030)

74. L-glutamine transport via ABC system (GLNabc), EC 3.6.3.21
   ATP [cytosol] + L-glutamine [extracellular space] + Water [cytosol] -> ADP [cytosol] + L-glutamine [cytosol] + proton [cytosol] + hydrogenphosphate [cytosol]
   Genes: 1158506.3.1761_24.peg

75. L-glutamate transport via ABC system (GLUabc), EC 3.6.3.21
   ATP [cytosol] + L-glutamate [extracellular space] + Water [cytosol] -> ADP [cytosol] + L-glutamate [cytosol] + proton [cytosol] + hydrogenphosphate [cytosol]
   Genes: UES_RS12925

76. L-glutamate transport via proton symport, reversible (GLUt2r)
   L-glutamate [extracellular space] + proton [extracellular space] <-> L-glutamate [cytosol] + proton [cytosol]
   Genes: UES_RS15635

77. Glycyl-L-asparagine transport via ABC system (GLYASNabc)
   ATP [cytosol] + Glycyl-L-asparagine [extracellular space] + Water [cytosol] -> ADP [cytosol] + Glycyl-L-asparagine [cytosol] + proton [cytosol] + hydrogenphosphate [cytosol]
   Genes: (UES_RS08645 or UES_RS08625) or (UES_RS08655 or UES_RS08615) or (UES_RS08620 or UES_RS08640) or UES_RS16050 or (UES_RS08635 or UES_RS08630 or UES_RS05005)

78. Glycyl-L-aspartate transport via ABC system (GLYASPabc)
   ATP [cytosol] + Glycyl-L-aspartate [extracellular space] + Water [cytosol] -> ADP [cytosol] + Glycyl-L-aspartate [cytosol] + proton [cytosol] + hydrogenphosphate [cytosol]
   Genes: (UES_RS08625 or UES_RS08645) or (UES_RS08615 or UES_RS08655) or (UES_RS08640 or UES_RS08620) or UES_RS16050 or (UES_RS08630 or UES_RS08635 or UES_RS05005)

79. Glycine betaine transport via ABC system (GLYBabc)
   ATP [cytosol] + glycine betaine [extracellular space] + Water [cytosol] -> ADP [cytosol] + glycine betaine [cytosol] + proton [cytosol] + hydrogenphosphate [cytosol]
   Genes: (UES_RS07335 and unknown genes or UES_RS07335

80. Glycine betaine transport via proton symport, reversible (GLYBt2r)
   glycine betaine [extracellular space] + proton [extracellular space] <-> glycine betaine [cytosol] + proton [cytosol]
   Genes: UES_RS10420 or UES_RS14685

81. glycerol-3-phosphate transport in via proton symport irreversible (GLYC3Pti)
   Glycerol 3-phosphate [extracellular space] + proton [extracellular space] -> Glycerol 3-phosphate [cytosol] + proton [cytosol]
   Genes: UES_RS05490

82. Gly-Cys ABC transporter (GLYCYSabc)
   ATP [cytosol] + Gly-Cys [extracellular space] + Water [cytosol] -> ADP [cytosol] + Gly-Cys [cytosol] + proton [cytosol] + hydrogenphosphate [cytosol]
   Genes: (UES_RS08645 or UES_RS08625) or (UES_RS08655 or UES_RS08615) or (UES_RS08640 or UES_RS08620) or UES_RS16050 or (UES_RS08635 or UES_RS08630 or UES_RS05005)

83. Glycerol Transport via Channel (GLYCt)
   Glycerol [cytosol] <-> Glycerol [extracellular space]
   Genes: UES_RS10165

84. Glycyl-L-glutamine transport via ABC system (GLYGLNabc)
   ATP [cytosol] + Glycyl-L-glutamine [extracellular space] + Water [cytosol] -> ADP [cytosol] + Glycyl-L-glutamine [cytosol] + proton [cytosol] + hydrogenphosphate [cytosol]
   Genes: (UES_RS08625 or UES_RS08645) or (UES_RS08655 or UES_RS08615) or (UES_RS08640 or UES_RS08620) or UES_RS16050 or (UES_RS08635 or UES_RS08630 or UES_RS05005)

85. Glycyl-L-glutamate transport via ABC system (GLYGLUabc)
   ATP [cytosol] + Glycyl-L-glutamate [extracellular space] + Water [cytosol] -> ADP [cytosol] + Glycyl-L-glutamate [cytosol] + proton [cytosol] + hydrogenphosphate [cytosol]
   Genes: (UES_RS08625 or UES_RS08645) or (UES_RS08655 or UES_RS08615) or (UES_RS08620 or UES_RS08640) or UES_RS16050 or (UES_RS05005 or UES_RS08630 or UES_RS08635)

86. Transport of Glycylleucine by the Apical Pept1 Amino Acid Transporters (GLYLEUPEPT1tc)
   Glycylleucine [extracellular space] + proton [extracellular space] -> Glycylleucine [cytosol] + proton [cytosol]
   Genes: (UES_RS08645 or UES_RS08625) or (UES_RS08615 or UES_RS08655) or (UES_RS08640 or UES_RS08620) or UES_RS16050 or (UES_RS08635 or UES_RS08630 or UES_RS05005)

87. Glycyl-L-methionine transport via ABC system (GLYMETabc)
   ATP [cytosol] + Glycyl-L-methionine [extracellular space] + Water [cytosol] -> ADP [cytosol] + Glycyl-L-methionine [cytosol] + proton [cytosol] + hydrogenphosphate [cytosol]
   Genes: (UES_RS08645 or UES_RS08625) or (UES_RS08655 or UES_RS08615) or (UES_RS08620 or UES_RS08640) or UES_RS16050 or (UES_RS05005 or UES_RS08635 or UES_RS08630)